Lysine biosynthesis in Bacteroides uniformis
Subsystem of Bacteroides_uniformis (ChildrenGutMicrobialGEMs), a genome-scale metabolic model of Bacteroides uniformis. It holds 8 reactions.

reaction | equation | compartment | EC | gene rule | PMID
rxn01974: LL-2,6-Diaminoheptanedioate 2-epimerase | LL-2,6-Diaminopimelate ⇌ meso-2,6-Diaminopimelate | cyrosol | 5.1.1.7 | - | -
rxn01991: meso-2,6-diaminoheptanedioate:NADP+ oxidoreductase (deaminating) | H2O + NADP + meso-2,6-Diaminopimelate ⇌ H+ + NADPH + NH3 + L-2-Amino-6-oxopimelate | cyrosol | 1.4.1.16 | - | -
rxn03012 | L-2-Amino-6-oxopimelate → H+ + H2O + tetrahydrodipicolinate | cyrosol | 3.5.99.- | unknown gene | -
rxn03030: Acetyl-CoA:L-2,3,4,5-tetrahydrodipicolinate N2-acetyltransferase | H2O + Acetyl-CoA + tetrahydrodipicolinate ⇌ CoA + L-2-Acetamido-6-oxopimelate | cyrosol | 2.3.1.89 | - | -
rxn02011: UDP-N-acetylmuramoyl-L-alanyl-D-glutamate:meso-2,6- | ATP + meso-2,6-Diaminopimelate + UDP-N-acetylmuramoyl-L-alanyl-D-glutamate → H+ + ADP + Phosphate + UDP-N-acetylmuramoyl-L-alanyl-D-gamma-glutamyl-meso-2-6-diaminopimelate | cyrosol | 6.3.2.13 | - | -
rxn03164: UDP-N-acetylmuramoyl-L-alanyl-D-glutamyl-meso-2,6- | ATP + UDP-N-acetylmuramoyl-L-alanyl-D-gamma-glutamyl-meso-2-6-diaminopimelate + Ala-Ala → H+ + ADP + Phosphate + UDP-N-acetylmuramoyl-L-alanyl-D-glutamyl-6-carboxy-L-lysyl-D-alanyl- D-alanine | cyrosol | 6.3.2.10 | - | -
rxn00313: meso-2,6-Diaminoheptanedioate carboxy-lyase | H+ + meso-2,6-Diaminopimelate ⇌ CO2 + L-Lysine | cyrosol | 4.1.1.20 | - | -
rxn07441: LL-2,6-diaminoheptanedioate:2-oxoglutarate aminotransferase | 2-Oxoglutarate + LL-2,6-Diaminopimelate → H+ + H2O + L-Glutamate + tetrahydrodipicolinate | cyrosol | 2.6.1.83 | - | -